Pathway: Carbon fixation pathways in prokaryotes - Lactobacillus amylovorus GRL 1112
KEGG pathway lam00720
Organism: Lactobacillus amylovorus GRL 1112 (Prokaryotes > Bacteria > Bacilli > Lactobacillus)
Projected from a reference pathway through KEGG orthologs, so not all of it need apply to this organism.
Class: Metabolism > Energy metabolism

Carbon fixation is an important pathway for autotrophs living in various environments. Plants and cyanobacteria fix CO2 as organic compounds using solar energy mainly by the reductive pentose phosphate cycle (also called Calvin cycle, Calvin-Benson cycle, or Calvin-Benson-Bassham cycle). There are, at least, five additional carbon fixation pathways known to exist in autotrophic bacteria and archaea, which differ in reducing compounds, energy source, and oxygen sensitivity of enzymes. (i) The reductive citric acid cycle (Arnon-Buchanan cycle) is found in microaerophiles and anaerobes, such as green sulfur bacteria. In one complete turn of this cycle, four molecules of CO2 are fixed by the enzymes that are sensitive to oxygen, resulting in the production of one molecule of oxaloacetate, which is itself an intermediate of the cycle. (ii) The reductive acetyl-CoA pathway (Wood-Ljungdahl pathway) is found in strictly anaerobic bacteria and archaea (Proteobacteria, Planctomycetes, Spirochaetes, and Euryarchaeota), some of which are methane-forming. A bifunctional enzyme, carbon monoxide dehydrogenase/acetyl-CoA synthase, catalyzes the reactions from CO2 to CO and from CO2 to a methyl group, and then to generate acetyl-CoA. (iii) The 3-hydroxypropionate bicycle is found in some green non-sulphur bacteria of the family Chloroflexaceae. In one complete turn of this bicycle, three molecules of bicarbonate are converted into one molecule of pyruvate. In addition, this bicycle provides the secondary benefit of useful intermediates for biosynthesis: acetyl-CoA, glyoxylate, and succinyl-CoA. (iv) The hydroxypropionate-hydroxybutyrate cycle is found in aerobic Crenarchaeota, Acidianus, Metallosphaera, and Sulfolobales. Some of the intermediates and the carboxylation reactions are the same as in the 3-hydroxypropionate bicycle. One complete turn of this cycle generates two molecules of acetyl-CoA, one of which is reutilized in the the cycle and the other is removed for cell material biosynthesis. (v) The dicarboxylate-hydroxybutyrate cycle was named after its intermediates: succinate (a kind of dicarboxylate) and hydroxybutyrate. This cycle has been found only in Ignicoccus hospitals, a strictly anaerobic hyperthermophilic archaea. Recent genome study suggests that this cycle may exist in Desulfurococcales (to which Ignicoccus belongs) and Thermoproteales (a taxon close to the origin of archaea). The first half of the cycle, from acetyl-CoA to succinate-CoA, corresponds to the reductive citric acid cycle and the latter half of the cycle, from succinate-CoA to two molecules of acetyl-CoA, corresponds to the hydroxypropionate-hydroxybutyrate cycle.

## Phosphate acetyltransferase-acetate kinase pathway, acetyl-CoA => acetate (module M00579, complete in this genome)
1. Acetyl-CoA <=> Acetyl phosphate. Acetyl-CoA + Orthophosphate <=> CoA + Acetyl phosphate (R00230, EC 2.3.1.8). Catalysed by phosphate acetyltransferase: eutD (LA2_03635).
2. Acetyl phosphate <=> Acetate. ATP + Acetate <=> ADP + Acetyl phosphate (R00315, EC 2.7.2.1). Catalysed by acetate kinase: LA2_02475, LA2_03845, LA2_10285.

## Further reactions
Fumarate <=> (S)-Malate. (S)-Malate <=> Fumarate + H2O (R01082, EC 4.2.1.2). Catalysed by fumarate hydratase, class II: fumC (LA2_04735).
Acetoacetyl-CoA => Acetyl-CoA. 2 Acetyl-CoA <=> CoA + Acetoacetyl-CoA (R00238, EC 2.3.1.9). Catalysed by acetyl-CoA C-acetyltransferase: LA2_03240.
Phosphoenolpyruvate => Oxaloacetate. Orthophosphate + Oxaloacetate <=> H2O + Phosphoenolpyruvate + CO2 (R00345, EC 4.1.1.31). Catalysed by phosphoenolpyruvate carboxylase: LA2_06170.
Formate + Tetrahydrofolate => 10-Formyltetrahydrofolate. Tetrahydrofolate + Formate + ATP <=> ADP + Orthophosphate + 10-Formyltetrahydrofolate (R00943, EC 6.3.4.3). Catalysed by formate--tetrahydrofolate ligase: LA2_06490, LA2_08820.
10-Formyltetrahydrofolate => 5,10-Methenyltetrahydrofolate. 5,10-Methenyltetrahydrofolate + H2O <=> 10-Formyltetrahydrofolate + H+ (R01655, EC 3.5.4.9). Catalysed by methylenetetrahydrofolate dehydrogenase (NADP+) / methenyltetrahydrofolate cyclohydrolase: LA2_07490.
5,10-Methenyltetrahydrofolate => 5,10-Methylenetetrahydrofolate. 5,10-Methylenetetrahydrofolate + NADP+ <=> 5,10-Methenyltetrahydrofolate + NADPH (R01220, EC 1.5.1.5). Catalysed by methylenetetrahydrofolate dehydrogenase (NADP+) / methenyltetrahydrofolate cyclohydrolase: LA2_07490.

## Modules complete in this genome
Phosphate acetyltransferase-acetate kinase pathway, acetyl-CoA => acetate (M00579)
